L-glutamine biosynthesis III in an organism or community that the file does not name
Subsystem of output_orthofinder_from_UTI89 (PaulineGHG/aucomana), a genome-scale metabolic model of an organism or community that the file does not name. It holds 5 reactions and 7 genes.

reaction | equation | compartment | EC | gene rule | PMID
phosphoenolpyruvate carboxylase subunit | phosphoenolpyruvate + hydrogencarbonate -> phosphate + oxaloacetate | cytosol | - | ECIAI1_4164 | -
putative citrate synthase | acetyl-CoA + H2O + oxaloacetate -> citrate + CoA + H+ | cytosol | - | (ECIAI1_0334) or (ECIAI1_0694) | -
aconitate hydratase 2 | citrate <-> cis-aconitate + H2O | cytosol | - | (ECIAI1_0116) or (ECIAI1_1299) or (ECIAI1_0741) | -
cis-aconitate hydratase | cis-aconitate + H2O <-> D-threo-isocitrate | cytosol | - | (ECIAI1_0116) or (ECIAI1_1299) or (ECIAI1_0741) | -
NADP Isocitrate dehydrogenase | D-threo-isocitrate + NADP+ <-> 2-oxoglutarate + CO2 + NADPH | cytosol | - | ECIAI1_1174 | -